One subsystem of Path2Models BMID000000141498, a genome-scale metabolic model of Stenotrophomonas maltophilia JV3: 8 reactions and 6 genes.
The model assigns no subsystems; reactions are grouped by the KEGG pathway of their KEGG reaction, so a group may be only a fragment of its pathway. Arrows are two-way because the pipeline did not curate directions.

1. L-cysteine:[ThiI] sulfurtransferase, EC 2.8.1.7
   L-cysteine zwitterion + [Enzyme]-cysteine <=> L-alanine zwitterion + [Enzyme]-S-sulfanylcysteine  (intracellular)
   Genes: BurJV3_0991

2. ATP:4-amino-2-methyl-5-phosphomethylpyrimidine phosphotransferase, EC 2.7.4.7
   2-Methyl-4-amino-5-hydroxymethylpyrimidine diphosphate + ADP <=> ATP + 4-amino-2-methyl-5-phosphonatomethylpyrimidine(2-)  (intracellular)
   Genes: BurJV3_1553

3. ATP:4-amino-5-hydroxymethyl-2-methylpyrimidine 5-phosphotransferase, EC 2.7.1.49
   H(+) + ADP + 4-amino-2-methyl-5-phosphonatomethylpyrimidine(2-) <=> ATP + 4-amino-5-hydroxymethyl-2-methylpyrimidine  (intracellular)
   Genes: BurJV3_1553

4. R03472
   4-amino-5-hydroxymethyl-2-methylpyrimidine <=> 5-amino-1-(5-phosphonato-D-ribosyl)imidazol-3-ium  (intracellular)
   Genes: BurJV3_3359

5. 2-methyl-4-amino-5-hydroxymethylpyrimidine-diphosphate:4-methyl-5-(2-phosphoethyl)-thiazole 2-methyl-4-aminopyridine-5-methenyltransferase, EC 2.5.1.3
   H(+) + 2-Methyl-4-amino-5-hydroxymethylpyrimidine diphosphate + 4-methyl-5-(2-phosphonatooxyethyl)thiazole(2-) <=> diphosphate(3-) + thiamine(1+) monophosphate(2-)  (intracellular)
   Genes: BurJV3_3318

6. ATP:thiamin-phosphate phosphotransferase, EC 2.7.4.16
   ATP + thiamine(1+) monophosphate(2-) <=> ADP + Thiamine diphosphate  (intracellular)
   Genes: BurJV3_0599

7. Thiamin diphosphate phosphohydrolase, EC 3.6.1.15
   H2O + Thiamine diphosphate <=> H(+) + thiamine(1+) monophosphate(2-) + phosphate  (intracellular)
   Genes: BurJV3_0599

8. 1-Deoxy-D-xylulose-5-phosphate pyruvate-lyase (carboxylating), EC 2.2.1.7
   H(+) + pyruvate + D-glyceraldehyde 3-phosphate <=> CO(2) + 1-deoxy-D-xylulose 5-phosphate(2-)  (intracellular)
   Genes: BurJV3_2794

Subsystem: Thiamine metabolism